KBase model GCF_000092825.1: Reactions with no subsystem (part 1 of 2)
Organism: Segniliparus rotundus DSM 44985
214 reactions and 188 genes.

- ATP + CoA + fa6 => PPi + AMP + fa6coa in the cytosol. FACOAL160(ISO) (EC 6.2.1.3), encoded by SROT_RS03740 and SROT_RS10360 and SROT_RS13465 and SROT_RS15065 and SROT_RS14590 and SROT_RS06350 and SROT_RS13870 and SROT_RS04235 and SROT_RS11590 and SROT_RS08405 and SROT_RS01910.
- fa6coa + 1-isohexadecanoyl-sn-glycerol 3-phosphate => CoA + H+ + 1,2-diisohexadecanoyl-sn-glycerol 3-phosphate in the cytosol. isohexadecanoyl-1-acylglycerol-3-phosphate O-acyltransferase (EC 2.3.1.51), encoded by SROT_RS01055 and SROT_RS05355.
- CTP + 1,2-diisohexadecanoyl-sn-glycerol 3-phosphate <=> PPi + H+ + CDP-1,2-diisohexadecanoylglycerol in the cytosol. isohexadecanoyl-phosphatidate cytidylyltransferase (EC 2.7.7.41), encoded by SROT_RS13325.
- L-Serine + CDP-1,2-diisohexadecanoylglycerol => CMP + 2 H+ + Diisohexadecanoylphosphatidylserine in the cytosol. isohexadecanoyl-CDPdiacylglycerol-serine O-phosphatidyltransferase (EC 2.7.8.8), encoded by SROT_RS02020.
- 2 H+ + Diisohexadecanoylphosphatidylserine <=> CO2 + Diisohexadecanoylphosphatidylethanolamine in the cytosol. isohexadecanoyl-phosphatidylserine decarboxylase (EC 4.1.1.65), encoded by SROT_RS02025.
- Glycerol-3-phosphate + CDP-1,2-diisohexadecanoylglycerol <=> CMP + Diisohexadecanoylphosphatidylglycerophosphate in the cytosol. isohexadecanoyl-CDPdiacylglycerol:sn-glycerol-3-phosphate 3-phosphatidyltransferase (EC 2.7.8.5), encoded by SROT_RS04685 and SROT_RS11380 and SROT_RS09025.
- CoA + 2 H+ + 14-methyl-pentadecanoyl-ACP <=> fa6coa + ACP in the cytosol. 14-methyl-pentadecanoyl-ACP:[acyl-carrier-protein] transferase (EC 2.3.1.0), encoded by SROT_RS01605 and SROT_RS15615 and SROT_RS15075 and SROT_RS12165 and SROT_RS12170 and SROT_RS13715.
- CoA + Myristoyl-ACP <=> Myristoyl-CoA + ACP in the cytosol. [Acyl-carrier-protein] acetyltransferase, encoded by SROT_RS15075 and SROT_RS01605 and SROT_RS15615 and SROT_RS12165 and SROT_RS12170 and SROT_RS13715.
- H+ + Myristoyl-CoA + 1-tetradecanoyl-sn-glycerol 3-phosphate => CoA + 1,2-ditetradecanoyl-sn-glycerol 3-phosphate in the cytosol. myristoyl-1-acylglycerol-3-phosphate O-acyltransferase (EC 2.3.1.51), encoded by SROT_RS01055 and SROT_RS05355.
- CoA + H+ + Octodecanoyl-ACP <=> strcoa + ACP in the cytosol. stearyl-ACP:[acyl-carrier-protein] transferase (EC 2.3.1.3), encoded by SROT_RS15615 and SROT_RS15075 and SROT_RS01605 and SROT_RS12165 and SROT_RS12170 and SROT_RS13715.
- H+ + strcoa + 1-octadecanoyl-sn-glycerol 3-phosphate => CoA + 1,2-dioctadecanoyl-sn-glycerol 3-phosphate in the cytosol. stearoyl-1-acylglycerol-3-phosphate O-acyltransferase (EC 2.3.1.51), encoded by SROT_RS01055 and SROT_RS05355.
- CoA + 2 H+ + 13-methyl-tetra-decanoyl-ACP <=> fa3coa + ACP in the cytosol. 13-methyl-tetra-decanoyl-ACP:[acyl-carrier-protein] transferase (EC 2.3.1.0), encoded by SROT_RS01605 and SROT_RS15615 and SROT_RS15075 and SROT_RS12165 and SROT_RS12170 and SROT_RS13715.
- fa3coa + 1-isopentadecanoyl-sn-glycerol 3-phosphate => CoA + H+ + 1,2-diisopentadecanoyl-sn-glycerol 3-phosphate in the cytosol. isopentadecanoyl-1-acylglycerol-3-phosphate O-acyltransferase (EC 2.3.1.51), encoded by SROT_RS01055 and SROT_RS05355.
- CTP + 1,2-diisopentadecanoyl-sn-glycerol 3-phosphate <=> PPi + H+ + CDP-1,2-diisopentadecanoylglycerol in the cytosol. isopentadecanoyl-phosphatidate cytidylyltransferase (EC 2.7.7.41), encoded by SROT_RS13325.
- Glycerol-3-phosphate + CDP-1,2-diisopentadecanoylglycerol <=> CMP + Diisopentadecanoylphosphatidylglycerophosphate in the cytosol. isopentadecanoyl-CDPdiacylglycerol:sn-glycerol-3-phosphate 3-phosphatidyltransferase (EC 2.7.8.5), encoded by SROT_RS04685 and SROT_RS11380 and SROT_RS09025.
- L-Serine + CDP-1,2-diisopentadecanoylglycerol => CMP + 2 H+ + Diisopentadecanoylphosphatidylserine in the cytosol. isopentadecanoyl-CDPdiacylglycerol-serine O-phosphatidyltransferase (EC 2.7.8.8), encoded by SROT_RS02020.
- 2 H+ + Diisopentadecanoylphosphatidylserine <=> CO2 + Diisopentadecanoylphosphatidylethanolamine in the cytosol. isopentadecanoyl-phosphatidylserine decarboxylase (EC 4.1.1.65), encoded by SROT_RS02025.
- 2-Methylbutyryl-CoA + ACP <=> CoA + H+ + 2-methylbutyryl-ACP in the cytosol. 2-methylbutanoyl-CoA:[acyl-carrier-protein] transferase (EC 2.3.1.0), encoded by SROT_RS15075 and SROT_RS01605 and SROT_RS15615 and SROT_RS12165 and SROT_RS12170 and SROT_RS13715.
- Malonyl-acyl-carrierprotein- + 2-methylbutyryl-ACP => CO2 + ACP + 4-methyl-3-oxo-hexanoyl-ACP in the cytosol. 4-methyl-3-oxo-hexanoyl-ACP:malonyl-[acyl-carrier-protein] C-acyltransferase (decarboxylating) (EC 2.3.1.0), encoded by SROT_RS13725 and SROT_RS15080 and SROT_RS01520.
- Isobutyryl-CoA + ACP <=> CoA + H+ + isobutyryl-ACP in the cytosol. 2-methylpropionyl-CoA:[acyl-carrier-protein] transferase (EC 2.3.1.0), encoded by SROT_RS15075 and SROT_RS15615 and SROT_RS01605 and SROT_RS12165 and SROT_RS12170 and SROT_RS13715.
- Malonyl-acyl-carrierprotein- + isobutyryl-ACP => CO2 + ACP + 4-methyl-3-oxo-pentanoyl-ACP in the cytosol. 2-methylpropionyl-ACP:malonyl-[acyl-carrier-protein] C-acyltransferase (decarboxylating) (EC 2.3.1.0), encoded by SROT_RS13725 and SROT_RS15080 and SROT_RS01520.
- CoA + 2 H+ + 14-methyl-hexa-decanoyl-ACP <=> fa12coa + ACP in the cytosol. 14-methyl-hexa-decanoyl-ACP:[acyl-carrier-protein] transferase (EC 2.3.1.0), encoded by SROT_RS15615 and SROT_RS01605 and SROT_RS15075 and SROT_RS12165 and SROT_RS12170 and SROT_RS13715.
- fa12coa + 1-anteisoheptadecanoyl-sn-glycerol 3-phosphate => CoA + H+ + 1,2-dianteisoheptadecanoyl-sn-glycerol 3-phosphate in the cytosol. anteisoheptadecanoyl-1-acylglycerol-3-phosphate O-acyltransferase (EC 2.3.1.51), encoded by SROT_RS05355 and SROT_RS01055.
- CTP + 1,2-dianteisoheptadecanoyl-sn-glycerol 3-phosphate <=> PPi + H+ + CDP-1,2-dianteisoheptadecanoylglycerol in the cytosol. anteisoheptadecanoyl-phosphatidate cytidylyltransferase (EC 2.7.7.41), encoded by SROT_RS13325.
- L-Serine + CDP-1,2-dianteisoheptadecanoylglycerol => CMP + 2 H+ + Dianteisoheptadecanoylphosphatidylserine in the cytosol. anteisoheptadecanoyl-CDPdiacylglycerol-serine O-phosphatidyltransferase (EC 2.7.8.8), encoded by SROT_RS02020.
- 2 H+ + Dianteisoheptadecanoylphosphatidylserine <=> CO2 + Dianteisoheptadecanoylphosphatidylethanolamine in the cytosol. anteisoheptadecanoyl-phosphatidylserine decarboxylase (EC 4.1.1.65), encoded by SROT_RS02025.
- 35.5403 H2O + 40.1102 ATP + 0.00309647 NAD + 0.00309647 NADP + 0.00309647 CoA + 0.00309647 FAD + 0.00309647 Pyridoxal phosphate + 0.00309647 S-Adenosyl-L-methionine + 0.219088 L-Glutamate + 0.00309647 Heme + 0.00309647 Mn2+ + 0.50987 Glycine + 0.00309647 Zn2+ + 0.427934 L-Alanine + 0.135407 GTP + 0.285438 L-Lysine + 0.200831 L-Aspartate + 0.00309647 GSH + 0.00309647 Sulfate + 0.246697 L-Arginine + 0.0841036 CTP + 0.219088 L-Glutamine + 0.179456 L-Serine + 0.00309647 TPP + 0.00309647 Cu2+ + 0.127801 L-Methionine + 0.0908319 UTP + 0.00309647 Ca2+ + 0.0472019 L-Tryptophan + 0.154519 L-Phenylalanine + 0.120677 L-Tyrosine + 0.0761465 L-Cysteine + 0.00309647 Tetrahydrofolate + 0.00309647 Cl- + 0.375389 L-Leucine + 0.0106359 dATP + 0.00309647 Putrescine + 0.0792636 L-Histidine + 0.184355 L-Proline + 0.200831 L-Asparagine + 0.00309647 Co2+ + 0.352233 L-Valine + 0.211073 L-Threonine + 0.00309647 Calomide + 0.00309647 10-Formyltetrahydrofolate + 0.00309647 K+ + 0.00309647 Riboflavin + 0.0213999 dGTP + 0.00309647 Mg + 0.00309647 Spermidine + 0.241799 L-Isoleucine + 0.00309647 5-Methyltetrahydrofolate + 0.0213999 dCTP + 0.0106359 TTP + 0.00309647 Siroheme + 0.0250106 Bactoprenyl diphosphate + 0.00309647 Fe2+ + 0.00309647 fe3 + 0.00309647 ACP + 0.00309647 2-Demethylmenaquinone 8 + 0.0250106 core oligosaccharide lipid A + 0.00309647 Menaquinone 8 + 0.010648 phosphatidylethanolamine dioctadecanoyl + 0.010648 Phosphatidylglycerol dioctadecanoyl + 0.00309647 Ubiquinone-8 + 0.0250106 Peptidoglycan polymer (n subunits) + 0.010648 Diisoheptadecanoylphosphatidylethanolamine + 0.010648 Dianteisoheptadecanoylphosphatidylethanolamine + 0.010648 Diisoheptadecanoylphosphatidylglycerol + 0.010648 Dianteisoheptadecanoylphosphatidylglycerol + 0.010648 Stearoylcardiolipin (B. subtilis) + 0.010648 Isoheptadecanoylcardiolipin (B. subtilis) + 0.010648 Anteisoheptadecanoylcardiolipin (B. subtilis) + Protein biosynthesis + DNA replication + RNA transcription => 40 ADP + 39.9969 Phosphate + 0.48459 PPi + 40 H+ + 0.00309647 Dimethylbenzimidazole + 0.00309647 Cobinamide + Biomass + 0.00309647 apo-ACP + 0.0250106 Peptidoglycan polymer (n-1 subunits) in the cytosol. GramNegativeBiomass auto biomass, no gene assigned.
- Undecaprenyl-diphospho-N-acetylmuramoyl--N-acetylglucosamine-L-ala-D-glu-meso-2-6-diaminopimeloyl-D-ala-D-ala + Peptidoglycan polymer (n-1 subunits) <=> Bactoprenyl diphosphate + Peptidoglycan polymer (n subunits) in the cytosol. Peptidoglycan subunit synthesis, encoded by SROT_RS05555.
- Glycerol-3-phosphate + CDP-1,2-dianteisoheptadecanoylglycerol <=> CMP + Dianteisoheptadecanoylphosphatidylglycerophosphate in the cytosol. anteisoheptadecanoyl-CDPdiacylglycerol:sn-glycerol-3-phosphate 3-phosphatidyltransferase (EC 2.7.8.5), encoded by SROT_RS04685 and SROT_RS11380 and SROT_RS09025.
- H2O + Dianteisoheptadecanoylphosphatidylglycerophosphate => Phosphate + H+ + Dianteisoheptadecanoylphosphatidylglycerol in the cytosol. anteisoheptadecanoyl-Phosphatidylglycerophosphate phosphohydrolase (EC 3.1.3.27), no gene assigned.
- 2 Dianteisoheptadecanoylphosphatidylglycerol => Glycerol + Anteisoheptadecanoylcardiolipin (B. subtilis) in the cytosol. anteisoheptadecanoyl-cardiolipin synthase, no gene assigned.
- Glycerol-3-phosphate + fa12coa => CoA + 1-anteisoheptadecanoyl-sn-glycerol 3-phosphate in the cytosol. anteisoheptadecanoyl-glycerol-3-phosphate O-acyltransferase (EC 2.3.1.15), no gene assigned.
- CoA + 2 H+ + 12-methyl-tetra-decanoyl-ACP <=> fa4coa + ACP in the cytosol. 12-methyl-tetra-decanoyl-ACP:[acyl-carrier-protein] transferase (EC 2.3.1.0), encoded by SROT_RS15615 and SROT_RS01605 and SROT_RS15075 and SROT_RS12165 and SROT_RS12170 and SROT_RS13715.
- fa4coa + 1-anteisopentadecanoyl-sn-glycerol 3-phosphate => CoA + H+ + 1,2-dianteisopentadecanoyl-sn-glycerol 3-phosphate in the cytosol. anteisopentadecanoyl-1-acylglycerol-3-phosphate O-acyltransferase (EC 2.3.1.51), encoded by SROT_RS01055 and SROT_RS05355.
- CTP + 1,2-dianteisopentadecanoyl-sn-glycerol 3-phosphate <=> PPi + H+ + CDP-1,2-dianteisopentadecanoylglycerol in the cytosol. anteisopentadecanoyl-phosphatidate cytidylyltransferase (EC 2.7.7.41), encoded by SROT_RS13325.
- L-Serine + CDP-1,2-dianteisopentadecanoylglycerol => CMP + 2 H+ + Dianteisopentadecanoylphosphatidylserine in the cytosol. anteisopentadecanoyl-CDPdiacylglycerol-serine O-phosphatidyltransferase (EC 2.7.8.8), encoded by SROT_RS02020.
- 2 H+ + Dianteisopentadecanoylphosphatidylserine <=> CO2 + Dianteisopentadecanoylphosphatidylethanolamine in the cytosol. anteisopentadecanoyl-phosphatidylserine decarboxylase (EC 4.1.1.65), encoded by SROT_RS02025.
- Glycerol-3-phosphate + CDP-1,2-dianteisopentadecanoylglycerol <=> CMP + Dianteisopentadecanoylphosphatidylglycerophosphate in the cytosol. anteisopentadecanoyl-CDPdiacylglycerol:sn-glycerol-3-phosphate 3-phosphatidyltransferase (EC 2.7.8.5), encoded by SROT_RS04685 and SROT_RS11380 and SROT_RS09025.
- CoA + 2 H+ + 12-methyl-tridecanoyl-ACP <=> fa1coa + ACP in the cytosol. 12-methyl-tridecanoyl-ACP:[acyl-carrier-protein] transferase (EC 2.3.1.0), encoded by SROT_RS15615 and SROT_RS15075 and SROT_RS01605 and SROT_RS12165 and SROT_RS12170 and SROT_RS13715.
- fa1coa + 1-isotetradecanoyl-sn-glycerol 3-phosphate => CoA + H+ + 1,2-diisotetradecanoyl-sn-glycerol 3-phosphate in the cytosol. isotetradecanoyl-1-acylglycerol-3-phosphate O-acyltransferase (EC 2.3.1.51), encoded by SROT_RS01055 and SROT_RS05355.
- CTP + 1,2-diisotetradecanoyl-sn-glycerol 3-phosphate <=> PPi + H+ + CDP-1,2-diisotetradecanoylglycerol in the cytosol. isotetradecanoyl-phosphatidate cytidylyltransferase (EC 2.7.7.41), encoded by SROT_RS13325.
- L-Serine + CDP-1,2-diisotetradecanoylglycerol => CMP + 2 H+ + Diisotetradecanoylphosphatidylserine in the cytosol. isotetradecanoyl-CDPdiacylglycerol-serine O-phosphatidyltransferase (EC 2.7.8.8), encoded by SROT_RS02020.
- 2 H+ + Diisotetradecanoylphosphatidylserine <=> CO2 + Diisotetradecanoylphosphatidylethanolamine in the cytosol. isotetradecanoyl-phosphatidylserine decarboxylase (EC 4.1.1.65), encoded by SROT_RS02025.
- Glycerol-3-phosphate + CDP-1,2-diisotetradecanoylglycerol <=> CMP + Diisotetradecanoylphosphatidylglycerophosphate in the cytosol. isotetradecanoyl-CDPdiacylglycerol:sn-glycerol-3-phosphate 3-phosphatidyltransferase (EC 2.7.8.5), encoded by SROT_RS04685 and SROT_RS11380 and SROT_RS09025.
- CoA + 2 H+ + 15-methyl-hexa-decanoyl-ACP <=> fa11coa + ACP in the cytosol. 15-methyl-hexa-decanoyl-ACP:[acyl-carrier-protein] transferase (EC 2.3.1.0), encoded by SROT_RS15075 and SROT_RS15615 and SROT_RS01605 and SROT_RS12165 and SROT_RS12170 and SROT_RS13715.
- fa11coa + 1-isoheptadecanoyl-sn-glycerol 3-phosphate => CoA + H+ + 1,2-diisoheptadecanoyl-sn-glycerol 3-phosphate in the cytosol. isoheptadecanoyl-1-acylglycerol-3-phosphate O-acyltransferase (EC 2.3.1.51), encoded by SROT_RS05355 and SROT_RS01055.
- CTP + 1,2-diisoheptadecanoyl-sn-glycerol 3-phosphate <=> PPi + H+ + CDP-1,2-diisoheptadecanoylglycerol in the cytosol. isoheptadecanoyl-phosphatidate cytidylyltransferase (EC 2.7.7.41), encoded by SROT_RS13325.
- L-Serine + CDP-1,2-diisoheptadecanoylglycerol => CMP + 2 H+ + Diisoheptadecanoylphosphatidylserine in the cytosol. isoheptadecanoyl-CDPdiacylglycerol-serine O-phosphatidyltransferase (EC 2.7.8.8), encoded by SROT_RS02020.
- 2 H+ + Diisoheptadecanoylphosphatidylserine <=> CO2 + Diisoheptadecanoylphosphatidylethanolamine in the cytosol. isoheptadecanoyl-phosphatidylserine decarboxylase (EC 4.1.1.65), encoded by SROT_RS02025.
- Glycerol-3-phosphate + CDP-1,2-diisoheptadecanoylglycerol <=> CMP + Diisoheptadecanoylphosphatidylglycerophosphate in the cytosol. isoheptadecanoyl-CDPdiacylglycerol:sn-glycerol-3-phosphate 3-phosphatidyltransferase (EC 2.7.8.5), encoded by SROT_RS04685 and SROT_RS11380 and SROT_RS09025.
- H2O + Diisoheptadecanoylphosphatidylglycerophosphate => Phosphate + H+ + Diisoheptadecanoylphosphatidylglycerol in the cytosol. isoheptadecanoyl-Phosphatidylglycerophosphate phosphohydrolase (EC 3.1.3.27), no gene assigned.
- 2 Diisoheptadecanoylphosphatidylglycerol => Glycerol + Isoheptadecanoylcardiolipin (B. subtilis) in the cytosol. isoheptadecanoyl-cardiolipin synthase, no gene assigned.
- Glycerol-3-phosphate + fa11coa => CoA + 1-isoheptadecanoyl-sn-glycerol 3-phosphate in the cytosol. isoheptadecanoyl-glycerol-3-phosphate O-acyltransferase (EC 2.3.1.15), no gene assigned.
- Isovaleryl-CoA + ACP <=> CoA + H+ + isovaleryl-ACP in the cytosol. 3-methylbutanoyl-CoA:[acyl-carrier-protein] transferase (EC 2.3.1.0), encoded by SROT_RS01605 and SROT_RS15615 and SROT_RS15075 and SROT_RS12165 and SROT_RS12170 and SROT_RS13715.
- Malonyl-acyl-carrierprotein- + isovaleryl-ACP => CO2 + ACP + 5-methyl-3-oxo-hexanoyl-ACP in the cytosol. 3-methylbutanoyl-ACP:malonyl-[acyl-carrier-protein] C-acyltransferase (decarboxylating) (EC 2.3.1.0), encoded by SROT_RS13725 and SROT_RS15080 and SROT_RS01520.
- NADPH + H+ + 5-methyl-3-oxo-hexanoyl-ACP <=> NADP + 5-methyl-3-hydroxy-hexanoyl-ACP in the cytosol. 5-methyl-3-oxo-hexanoyl-ACP:NADP+ oxidoreductase (EC 1.1.1.0), encoded by SROT_RS13825 and SROT_RS08345 and SROT_RS10825 and SROT_RS12605 and SROT_RS03620 and SROT_RS14815 and SROT_RS03625.
- 5-methyl-3-hydroxy-hexanoyl-ACP => H2O + 5-methyl-trans-hex-2-enoyl-ACP in the cytosol. 5-methyl-3-hydroxy-hexanoyl-ACP hydro-lyase (EC 4.2.1.0), no gene assigned.
- NADPH + H+ + 5-methyl-trans-hex-2-enoyl-ACP => NADP + 5-methyl-hexanoyl-ACP in the cytosol. 5-methyl-trans-hex-2-enoyl-ACP:NADP+ oxidoreductase (A-specific) (EC 1.3.1.0), encoded by SROT_RS07895.
- Malonyl-acyl-carrierprotein- + 5-methyl-hexanoyl-ACP => CO2 + ACP + 7-methyl-3-oxo-octanoyl-ACP in the cytosol. 5-methyl-hexanoyl-ACP:malonyl-[acyl-carrier-protein] C-acyltransferase (decarboxylating) (EC 2.3.1.0), encoded by SROT_RS13725 and SROT_RS15080 and SROT_RS01520.
- NADPH + H+ + 7-methyl-3-oxo-octanoyl-ACP <=> NADP + 7-methyl-3-hydroxy-octanoyl-ACP in the cytosol. 7-methyl-3-oxo-octanoyl-ACP:NADP+ oxidoreductase (EC 1.1.1.0), encoded by SROT_RS08345 and SROT_RS13825 and SROT_RS10825 and SROT_RS12605 and SROT_RS03620 and SROT_RS14815 and SROT_RS03625.
- 7-methyl-3-hydroxy-octanoyl-ACP => H2O + 7-methyl-trans-oct-2-enoyl-ACP in the cytosol. 7-methyl-3-hydroxy-octanoyl-ACP hydro-lyase (EC 4.2.1.0), no gene assigned.
- NADH + H+ + 7-methyl-trans-oct-2-enoyl-ACP => NAD + 7-methyl-octanoyl-ACP in the cytosol. 7-methyl-trans-oct-2-enoyl-ACP:NAD+ oxidoreductase (A-specific) (EC 1.3.1.0), encoded by SROT_RS12610.
- Malonyl-acyl-carrierprotein- + 7-methyl-octanoyl-ACP => CO2 + ACP + 9-methyl-3-oxo-decanoyl-ACP in the cytosol. 7-methyl-octanoyl-ACP:malonyl-[acyl-carrier-protein] C-acyltransferase (decarboxylating) (EC 2.3.1.0), encoded by SROT_RS13725 and SROT_RS15080 and SROT_RS01520.
- NADPH + H+ + 9-methyl-3-oxo-decanoyl-ACP <=> NADP + 9-methyl-3-hydroxy-decanoyl-ACP in the cytosol. 9-methyl-3-oxo-decanoyl-ACP:NADP+ oxidoreductase (EC 1.1.1.0), encoded by SROT_RS08345 and SROT_RS13825 and SROT_RS10825 and SROT_RS12605 and SROT_RS03620 and SROT_RS14815 and SROT_RS03625.
- 9-methyl-3-hydroxy-decanoyl-ACP => H2O + 9-methyl-trans-dec-2-enoyl-ACP in the cytosol. 9-methyl-3-hydroxy-decanoyl-ACP hydro-lyase (EC 4.2.1.0), no gene assigned.
- NADH + H+ + 9-methyl-trans-dec-2-enoyl-ACP => NAD + 9-methyl-decanoyl-ACP in the cytosol. 9-methyl-trans-dec-2-enoyl-ACP:NAD+ oxidoreductase (A-specific) (EC 1.3.1.0), encoded by SROT_RS12610.
- Malonyl-acyl-carrierprotein- + 9-methyl-decanoyl-ACP => CO2 + ACP + 11-methyl-3-oxo-dodecanoyl-ACP in the cytosol. 9-methyl-decanoyl-ACP:malonyl-[acyl-carrier-protein] C-acyltransferase (decarboxylating) (EC 2.3.1.0), encoded by SROT_RS13725 and SROT_RS15080 and SROT_RS01520.
- NADPH + H+ + 11-methyl-3-oxo-dodecanoyl-ACP <=> NADP + 11-methyl-3-hydroxy-dodecanoyl-ACP in the cytosol. 11-methyl-3-oxo-dodecanoyl-ACP:NADP+ oxidoreductase (EC 1.1.1.0), encoded by SROT_RS08345 and SROT_RS13825 and SROT_RS10825 and SROT_RS12605 and SROT_RS03620 and SROT_RS14815 and SROT_RS03625.
- 11-methyl-3-hydroxy-dodecanoyl-ACP => H2O + 11-methyl-trans-dodec-2-enoyl-ACP in the cytosol. 11-methyl-3-hydroxy-dodecanoyl-ACP hydro-lyase (EC 4.2.1.0), no gene assigned.
- NADH + H+ + 11-methyl-trans-dodec-2-enoyl-ACP => NAD + 11-methyl-dodecanoyl-ACP in the cytosol. 11-methyl-trans-dodec-2-enoyl-ACP:NAD+ oxidoreductase (A-specific) (EC 1.3.1.0), encoded by SROT_RS12610.
- Malonyl-acyl-carrierprotein- + 11-methyl-dodecanoyl-ACP => CO2 + ACP + 13-methyl-3-oxo-tetra-decanoyl-ACP in the cytosol. 11-methyl-dodecanoyl-ACP:malonyl-[acyl-carrier-protein] C-acyltransferase (decarboxylating) (EC 2.3.1.0), encoded by SROT_RS13725 and SROT_RS15080 and SROT_RS01520.
- NADPH + H+ + 13-methyl-3-oxo-tetra-decanoyl-ACP <=> NADP + 13-methyl-3-hydroxy-tetra-decanoyl-ACP in the cytosol. 13-methyl-3-oxo-tetra-decanoyl-ACP:NADP+ oxidoreductase (EC 1.1.1.0), encoded by SROT_RS08345 and SROT_RS13825 and SROT_RS10825 and SROT_RS12605 and SROT_RS03620 and SROT_RS14815 and SROT_RS03625.
- 13-methyl-3-hydroxy-tetra-decanoyl-ACP => H2O + 13-methyl-trans-tetra-dec-2-enoyl-ACP in the cytosol. 13-methyl-3-hydroxy-tetra-decanoyl-ACP hydro-lyase (EC 4.2.1.0), no gene assigned.
- NADH + H+ + 13-methyl-trans-tetra-dec-2-enoyl-ACP => NAD + 13-methyl-tetra-decanoyl-ACP in the cytosol. 13-methyl-trans-tetra-dec-2-enoyl-ACP:NAD+ oxidoreductase (A-specific) (EC 1.3.1.0), encoded by SROT_RS12610.
- Malonyl-acyl-carrierprotein- + 13-methyl-tetra-decanoyl-ACP => CO2 + ACP + 15-methyl-3-oxo-hexa-decanoyl-ACP in the cytosol. 13-methyl-tetra-decanoyl-ACP:malonyl-[acyl-carrier-protein] C-acyltransferase (decarboxylating) (EC 2.3.1.0), encoded by SROT_RS13725 and SROT_RS15080 and SROT_RS01520.
- NADPH + H+ + 15-methyl-3-oxo-hexa-decanoyl-ACP <=> NADP + 15-methyl-3-hydroxy-hexa-decanoyl-ACP in the cytosol. 15-methyl-3-oxo-hexa-decanoyl-ACP:NADP+ oxidoreductase (EC 1.1.1.0), encoded by SROT_RS13825 and SROT_RS08345 and SROT_RS10825 and SROT_RS12605 and SROT_RS03620 and SROT_RS14815 and SROT_RS03625.
- 15-methyl-3-hydroxy-hexa-decanoyl-ACP => H2O + 15-methyl-trans-hexa-dec-2-enoyl-ACP in the cytosol. 15-methyl-3-hydroxy-hexa-decanoyl-ACP hydro-lyase (EC 4.2.1.0), no gene assigned.
- NADPH + H+ + 15-methyl-trans-hexa-dec-2-enoyl-ACP => NADP + 15-methyl-hexa-decanoyl-ACP in the cytosol. 15-methyl-trans-hexa-dec-2-enoyl-ACP:NADP+ oxidoreductase (A-specific) (EC 1.3.1.0), encoded by SROT_RS07895.
- NADH + H+ + 15-methyl-trans-hexa-dec-2-enoyl-ACP => NAD + 15-methyl-hexa-decanoyl-ACP in the cytosol. 15-methyl-trans-hexa-dec-2-enoyl-ACP:NAD+ oxidoreductase (A-specific) (EC 1.3.1.0), encoded by SROT_RS12610.
- NADPH + H+ + 13-methyl-trans-tetra-dec-2-enoyl-ACP => NADP + 13-methyl-tetra-decanoyl-ACP in the cytosol. 13-methyl-trans-tetra-dec-2-enoyl-ACP:NADP+ oxidoreductase (A-specific) (EC 1.3.1.0), encoded by SROT_RS07895.
- NADPH + H+ + 11-methyl-trans-dodec-2-enoyl-ACP => NADP + 11-methyl-dodecanoyl-ACP in the cytosol. 11-methyl-trans-dodec-2-enoyl-ACP:NADP+ oxidoreductase (A-specific) (EC 1.3.1.0), encoded by SROT_RS07895.
- NADPH + H+ + 9-methyl-trans-dec-2-enoyl-ACP => NADP + 9-methyl-decanoyl-ACP in the cytosol. 9-methyl-trans-dec-2-enoyl-ACP:NADP+ oxidoreductase (A-specific) (EC 1.3.1.0), encoded by SROT_RS07895.
- NADPH + H+ + 7-methyl-trans-oct-2-enoyl-ACP => NADP + 7-methyl-octanoyl-ACP in the cytosol. 7-methyl-trans-oct-2-enoyl-ACP:NADP+ oxidoreductase (A-specific) (EC 1.3.1.0), encoded by SROT_RS07895.
- NADH + H+ + 5-methyl-trans-hex-2-enoyl-ACP => NAD + 5-methyl-hexanoyl-ACP in the cytosol. 5-methyl-trans-hex-2-enoyl-ACP:NAD+ oxidoreductase (A-specific) (EC 1.3.1.0), encoded by SROT_RS12610.
- NADPH + H+ + 4-methyl-3-oxo-pentanoyl-ACP <=> NADP + 4-methyl-3-hydroxy-pentanoyl-ACP in the cytosol. 4-methyl-3-oxo-pentanoyl-ACP:NADP+ oxidoreductase (EC 1.1.1.0), encoded by SROT_RS13825 and SROT_RS08345 and SROT_RS10825 and SROT_RS12605 and SROT_RS03620 and SROT_RS14815 and SROT_RS03625.
- NADPH + H+ + 4-methyl-3-oxo-hexanoyl-ACP <=> NADP + 4-methyl-3-hydroxy-hexanoyl-ACP in the cytosol. 4-methyl-3-oxo-hexanoyl-ACP:NADP+ oxidoreductase (EC 1.1.1.0), encoded by SROT_RS08345 and SROT_RS13825 and SROT_RS10825 and SROT_RS12605 and SROT_RS03620 and SROT_RS14815 and SROT_RS03625.
- 4-methyl-3-hydroxy-hexanoyl-ACP => H2O + 4-methyl-trans-hex-2-enoyl-ACP in the cytosol. 4-methyl-3-hydroxy-hexanoyl-ACP hydro-lyase (EC 4.2.1.0), no gene assigned.
- NADPH + H+ + 4-methyl-trans-hex-2-enoyl-ACP => NADP + 4-methyl-hexanoyl-ACP in the cytosol. 4-methyl-trans-hex-2-enoyl-ACP:NADP+ oxidoreductase (A-specific) (EC 1.3.1.0), encoded by SROT_RS07895.
- Malonyl-acyl-carrierprotein- + 4-methyl-hexanoyl-ACP => CO2 + ACP + 6-methyl-3-oxo-octanoyl-ACP in the cytosol. 4-methyl-hexanoyl-ACP:malonyl-[acyl-carrier-protein] C-acyltransferase (decarboxylating) (EC 2.3.1.0), encoded by SROT_RS13725 and SROT_RS15080 and SROT_RS01520.
- NADPH + H+ + 6-methyl-3-oxo-octanoyl-ACP <=> NADP + 6-methyl-3-hydroxy-octanoyl-ACP in the cytosol. 6-methyl-3-oxo-octanoyl-ACP:NADP+ oxidoreductase (EC 1.1.1.0), encoded by SROT_RS13825 and SROT_RS08345 and SROT_RS10825 and SROT_RS12605 and SROT_RS03620 and SROT_RS14815 and SROT_RS03625.
- 6-methyl-3-hydroxy-octanoyl-ACP => H2O + 6-methyl-trans-oct-2-enoyl-ACP in the cytosol. 6-methyl-3-hydroxy-octanoyl-ACP hydro-lyase (EC 4.2.1.0), no gene assigned.
- NADH + H+ + 6-methyl-trans-oct-2-enoyl-ACP => NAD + 6-methyl-octanoyl-ACP in the cytosol. 6-methyl-trans-oct-2-enoyl-ACP:NAD+ oxidoreductase (A-specific) (EC 1.3.1.0), encoded by SROT_RS12610.
- Malonyl-acyl-carrierprotein- + 6-methyl-octanoyl-ACP => CO2 + ACP + 8-methyl-3-oxo-decanoyl-ACP in the cytosol. 6-methyl-octanoyl-ACP:malonyl-[acyl-carrier-protein] C-acyltransferase (decarboxylating) (EC 2.3.1.0), encoded by SROT_RS13725 and SROT_RS15080 and SROT_RS01520.
- NADPH + H+ + 8-methyl-3-oxo-decanoyl-ACP <=> NADP + 8-methyl-3-hydroxy-decanoyl-ACP in the cytosol. 8-methyl-3-oxo-decanoyl-ACP:NADP+ oxidoreductase (EC 1.1.1.0), encoded by SROT_RS13825 and SROT_RS08345 and SROT_RS10825 and SROT_RS12605 and SROT_RS03620 and SROT_RS14815 and SROT_RS03625.
- 8-methyl-3-hydroxy-decanoyl-ACP => H2O + 8-methyl-trans-dec-2-enoyl-ACP in the cytosol. 8-methyl-3-hydroxy-decanoyl-ACP hydro-lyase (EC 4.2.1.0), no gene assigned.
- NADH + H+ + 8-methyl-trans-dec-2-enoyl-ACP => NAD + 8-methyl-decanoyl-ACP in the cytosol. 8-methyl-trans-dec-2-enoyl-ACP:NAD+ oxidoreductase (A-specific) (EC 1.3.1.0), encoded by SROT_RS12610.
- Malonyl-acyl-carrierprotein- + 8-methyl-decanoyl-ACP => CO2 + ACP + 10-methyl-3-oxo-dodecanoyl-ACP in the cytosol. 8-methyl-decanoyl-ACP:malonyl-[acyl-carrier-protein] C-acyltransferase (decarboxylating) (EC 2.3.1.0), encoded by SROT_RS13725 and SROT_RS15080 and SROT_RS01520.
- NADPH + H+ + 10-methyl-3-oxo-dodecanoyl-ACP <=> NADP + 10-methyl-3-hydroxy-dodecanoyl-ACP in the cytosol. 10-methyl-3-oxo-dodecanoyl-ACP:NADP+ oxidoreductase (EC 1.1.1.0), encoded by SROT_RS08345 and SROT_RS13825 and SROT_RS10825 and SROT_RS12605 and SROT_RS03620 and SROT_RS14815 and SROT_RS03625.
- 10-methyl-3-hydroxy-dodecanoyl-ACP => H2O + 10-methyl-trans-dodec-2-enoyl-ACP in the cytosol. 10-methyl-3-hydroxy-dodecanoyl-ACP hydro-lyase (EC 4.2.1.0), no gene assigned.
- NADPH + H+ + 10-methyl-trans-dodec-2-enoyl-ACP => NADP + 10-methyl-dodecanoyl-ACP in the cytosol. 10-methyl-trans-dodec-2-enoyl-ACP:NADP+ oxidoreductase (A-specific) (EC 1.3.1.0), encoded by SROT_RS07895.